superpathway of chorismate metabolism in Butyrivibrio sp. CAG:318
Subsystem of 1262761.0 (lanl/friendlyNets), a genome-scale metabolic model of Butyrivibrio sp. CAG:318. It holds 4 reactions and 1 gene.
The model file names no subsystems; reactions are grouped by the subsystem or pathway that their identifiers have in BiGG, VMH, KEGG or MetaCyc, so a group may be only a fragment of its pathway.

1. GTP 7,8-8,9-dihydrolase, EC 3.5.4.16
   H2O + GTP -> Formate + H+ + 7,8-Dihydroneopterin 3'-triphosphate  (cytosol)
   Genes: CDC39455.1

2. 1,4-dihydroxy-2-naphthoate octaprenyltransferase, EC 2.5.1.74
   1-4-Dihydroxy-2-naphthoate + Farnesylfarnesylgeraniol -> 2-Demethylmenaquinol 8 + CO2 + PPi  (cytosol)

3. S-adenosylmethione:2-demthylmenaquinole methyltransferase (menaquinone 8), EC 2.1.1.163
   S-Adenosyl-L-methionine + 2-Demethylmenaquinol 8 -> S-Adenosyl-homocysteine + H+ + Menaquinol 8  (cytosol)

4. 5-demethylubiquinone-8 methyltransferase, EC 2.1.1.64
   S-Adenosyl-L-methionine + 2-Octaprenyl-3-methyl-5-hydroxy-6-methoxy-1,4-benzoquinone -> S-Adenosyl-homocysteine + H+ + Ubiquinol-8  (cytosol)